Methionine and cysteine metabolism in Clostridioides difficile CD196
Subsystem of CD196 (qBioTurin/EpiCell_CDifficile), a genome-scale metabolic model of Clostridioides difficile CD196. It holds 14 reactions and 17 genes.

1. S-adenosylhomocysteine nucleosidase reversible (AHCYSNS_r), EC 3.2.2.9
   Water + S-Adenosyl-L-homocysteine <=> Adenine + S-Ribosyl-L-homocysteine  (cytosol)
   Genes: (645462.11.peg.2603 or 645462.11.peg.2567) and (645462.11.peg.2603 or 645462.11.peg.2567)

2. S-ribosylhomocysteine cleavage enzyme (RHCCE), EC 4.4.1.21
   S-Ribosyl-L-homocysteine => L-homocysteine + 4,5-dihydroxy-2,3-pentanedione  (cytosol)
   Genes: 645462.11.peg.3607

3. O-Acetyl-L-homoserine acetate-lyase (AHSERL3)
   O-Acetyl-L-homoserine + Reduced thioredoxin + thiosulfate(2-) <=> proton + acetate + L-homocysteine + Oxidized thioredoxin + Sulfite  (cytosol)
   Genes: 645462.11.peg.1854

4. cysteine synthase (Thiosulfate) (CYSS3r)
   Reduced thioredoxin + thiosulfate(2-) + O-Acetyl-L-serine <=> proton + acetate + Oxidized thioredoxin + Sulfite + L-cysteine  (cytosol)
   Genes: 645462.11.peg.1606

5. 5-MethyltetrahydrofolateL-homocysteine S-methyltransferase (METSr)
   L-homocysteine + 5-Methyltetrahydrofolate <=> proton + 5,6,7,8-Tetrahydrofolate + L-methionine  (cytosol)
   Genes: 645462.11.peg.1755 or 645462.11.peg.3605

6. methionine adenosyltransferase (METAT), EC 2.5.1.6
   Water + ATP + L-methionine => hydrogenphosphate + Diphosphate + S-Adenosyl-L-methionine  (cytosol)
   Genes: 645462.11.peg.145

7. methionine g lyase (METGL), EC 4.4.1.11
   Water + L-methionine => 2-Oxobutanoate + Ammonium + Methanethiol  (cytosol)

8. O-acetylhomoserine (thiol)-lyase (AHSERL2), EC 2.5.1.49
   O-Acetyl-L-homoserine + Hydrogen sulfide => proton + acetate + L-homocysteine  (cytosol)
   Genes: 645462.11.peg.1854

9. cystathionine b-lyase (CYSTL), EC 4.4.1.8
   Water + L-cystathionine => pyruvate + Ammonium + L-homocysteine  (cytosol)
   Genes: 645462.11.peg.1910 or 645462.11.peg.2693 or 645462.11.peg.2731 or 645462.11.peg.2982

10. homoserine O-succinyltransferase (HSST), EC 2.3.1.46
   L-homoserine + Succinyl-CoA => Coenzyme A + O-Succinyl-L-homoserine  (cytosol)
   Genes: 645462.11.peg.1855

11. O-succinylhomoserine lyase (H2S), irreversible (SHSL2), EC 2.5.1.-, 2.5.1.48
   Hydrogen sulfide + O-Succinyl-L-homoserine => proton + L-homocysteine + Succinate  (cytosol)
   Genes: 645462.11.peg.1854

12. Serine acetyltransferase (EC 2.3.1.30) (SERATi)
   Acetyl-CoA + L-serine => Coenzyme A + O-Acetyl-L-serine  (cytosol)
   Genes: 645462.11.peg.1607 or 645462.11.peg.1684 or 645462.11.peg.3237

13. cysteine synthase (CYSS), EC 2.5.1.47, 2.5.1.65
   Hydrogen sulfide + O-Acetyl-L-serine => proton + acetate + L-cysteine  (cytosol)
   Genes: 645462.11.peg.1606

14. L-serine ammonia-lyase Glycine, serine and threonine metabolism EC:4.3.1.17 (r0060)
   L-serine => pyruvate + Ammonium  (cytosol)
   Genes: 645462.11.peg.3232

Genes: 645462.11.peg.2603, 645462.11.peg.2567, 645462.11.peg.1854, 645462.11.peg.1606, 645462.11.peg.1910, 645462.11.peg.2693, 645462.11.peg.2731, 645462.11.peg.2982, 645462.11.peg.1855, 645462.11.peg.145, 645462.11.peg.1755, 645462.11.peg.3605, 645462.11.peg.3607, 645462.11.peg.1607, 645462.11.peg.1684, 645462.11.peg.3237, 645462.11.peg.3232